One subsystem of AGORA 1.03 Bacillus pumilus ATCC 7061, a genome-scale metabolic model of Bacillus pumilus ATCC 7061: 8 reactions and 9 genes.

- Acetyl-CoA + L-glutamate(1-) → N-acetyl-L-glutamate(2-) + CoA + H+ in the cytosol. N-acetylglutamate synthase (EC 2.3.1.1), encoded by 536229.4.peg.784.
- N(2)-acetyl-L-ornithine + H2O ⇌ acetate + Ornithine in the cytosol. Acetylornithine deacetylase, reversible, encoded by g.2139.peg.4 or (g.2139.peg.3280 or g.2139.peg.2962).
- Carbamoyl phosphate + Ornithine ⇌ L-citrulline + H+ + phosphate in the cytosol. ornithine carbamoyltransferase (EC 2.1.3.3), encoded by g.2139.peg.3961.
- H+ + Ornithine → CO2 + Putrescine in the cytosol. Ornithine Decarboxylase (EC 4.1.1.17), encoded by g.2139.peg.1478.
- S-Adenosylmethioninamine + Putrescine → 5-Methylthioadenosine + H+ + Spermidine in the cytosol. Spermidine Synthase (EC 2.5.1.16), encoded by g.2139.peg.1828.
- 2-acetamido-5-oxopentanoate + NADP+ + phosphate ⇌ N-acetyl-L-gamma-glutamyl phosphate(3-) + H+ + NADPH in the cytosol. N-acetyl-g-glutamyl-phosphate reductase (EC 1.2.1.38), encoded by 536229.4.peg.785.
- L-argininium(1+) + H2O → Ornithine + Urea in the cytosol. Arginase (EC 3.5.3.1), encoded by g.2139.peg.2335.
- L-Glutamate 5-semialdehyde → 1-Pyrroline-5-carboxylate + H2O + H+ in the cytosol. L-Glutamate 5-Semialdehyde Dehydratase (Spontaneous), encoded by unknown gene.

Genes: 536229.4.peg.784, g.2139.peg.4, g.2139.peg.3280, g.2139.peg.2962, 536229.4.peg.785, g.2139.peg.2335, g.2139.peg.3961, g.2139.peg.1478, g.2139.peg.1828

Subsystem: Urea cycle